Sty_STM_v1.0 (opencobra/cobratoolbox): Anaplerotic Reactions
Organism: Salmonella enterica subsp. enterica serovar Typhimurium str. LT2
8 reactions and 9 genes.

- Isocitrate => Glyoxylate + Succinate in the cytosol. Isocitrate lyase (EC 4.1.3.1), encoded by aceA.
- Acetyl-CoA + Glyoxylate + H2O => Coenzyme-A + H + L-Malate in the cytosol. malate synthase (EC 2.3.3.9), encoded by aceB.
- Nicotinamide-adenine-dinucleotide + L-Malate => Pyruvate + CO2 + Nicotinamide-adenine-dinucleotide-reduced in the cytosol. malic enzyme NAD (EC 1.1.1.38, 1.1.1.39), encoded by sfcA.
- Nicotinamide-adenine-dinucleotide-phosphate + L-Malate => Pyruvate + CO2 + Nicotinamide-adenine-dinucleotide-phosphate-reduced in the cytosol. malic enzyme NADP (EC 1.1.1.40), encoded by maeB.
- Diphosphate + H2O => H + 2 Phosphate in the cytosol. inorganic diphosphatase (EC 3.6.1.1), encoded by ppa or ppx or surE.
- Inorganic-triphosphate + H2O => Diphosphate + H + Phosphate in the cytosol. inorganic triphosphatase (EC 3.6.1.25), encoded by surE or ppx.
- CO2 + Phosphoenolpyruvate + H2O => H + Oxaloacetate + Phosphate in the cytosol. phosphoenolpyruvate carboxylase (EC 4.1.1.31), encoded by ppc.
- ATP + Oxaloacetate => ADP + CO2 + Phosphoenolpyruvate in the cytosol. phosphoenolpyruvate carboxykinase (EC 4.1.1.49), encoded by pckA.